One subsystem of 16bestgem Phytophthora infestans, a genome-scale metabolic model of Phytophthora infestans: 3 reactions and 9 genes.

1. L-Aspartate-4-semialdehyde:NADP+ oxidoreductase (phosphorylating)
   L-aspartate 4-semialdehyde + phosphate + NADP+ ⇌ L-aspartyl-4-phosphate + NADPH + H+  (cytosol)
   Genes: PITG_02854T0

2. ATP:L-aspartate 4-phosphotransferase
   L-aspartate + ATP → L-aspartyl-4-phosphate + ADP  (cytosol)
   Genes: (PITG_00495T0) or (PITG_12514T0) or (PITG_13429T0) or (PITG_13924T0) or (PITG_02182T0 and PITG_11615T0)

3. 6-deoxy-5-ketofructose 1-phosphate synthase
   methylglyoxal + β-D-fructofuranose 1,6-bisphosphate → D-glyceraldehyde 3-phosphate + 6-deoxy-5-ketofructose 1-phosphate  (cytosol)
   Genes: PITG_02785T0 and PITG_02786T0

Subsystem: 3-dehydroquinate biosynthesis II (archaea)